Citrobacter_portucalensis_Metacyc (JunGeng/Microbiota-D3): UTP and CTP dephosphorylation I
Organism: Citrobacter portucalensis
3 reactions and 3 genes.

reaction | equation | compartment | EC | gene rule | PMID
CTP synthetase;CTP synthase | ATP + L-glutamine + UTP + H2O → ADP + CTP + L-glutamate + 2 H+ + phosphate | system | 6.3.4.2 | WP_008785683.1 or WP_048214377.1 | -
CMP phosphatase | CMP + H2O → cytidine + phosphate | system | 3.1.3.91, 3.1.3.5 | WP_008783904.1 | -
UMP phosphatase | UMP + H2O → phosphate + uridine | system | 3.1.3.5 | WP_008783904.1 | -

Genes: WP_008785683.1, WP_048214377.1, WP_008783904.1